One subsystem of AGORA2 uncultured Clostridium sp ERR1022385, a genome-scale metabolic model of uncultured Clostridium sp ERR1022385, version 2.01: 16 reactions and 17 genes.

1. L-arabinitol:NADP oxidoreductase, EC 1.1.1.21
   L-arabinitol + NADP+ <=> L-arabinose + H+ + NADPH  (cytosol)
   Genes: uncultured_Clostridium_sp_ERR1022385.RAST.CDS.5817

2. altronate hydrolase, EC 4.2.1.7
   D-Altronate => 2-Dehydro-3-deoxy-D-gluconate + H2O  (cytosol)
   Genes: uncultured_Clostridium_sp_ERR1022385.RAST.CDS.3050

3. 2-dehydro-3-deoxygluconokinase, EC 2.7.1.178, 2.7.1.45
   2-Dehydro-3-deoxy-D-gluconate + ATP => 2-Dehydro-3-deoxy-D-gluconate 6-phosphate + ADP + H+  (cytosol)
   Genes: uncultured_Clostridium_sp_ERR1022385.RAST.CDS.1890 or uncultured_Clostridium_sp_ERR1022385.RAST.CDS.3008

4. 2-deoxy-D-gluconate 3-dehydrogenase
   2-Dehydro-3-deoxy-D-gluconate + NAD+ <=> 2,5-Diketo-3-deoxy-D-gluconate + H+ + NADH  (cytosol)
   Genes: uncultured_Clostridium_sp_ERR1022385.RAST.CDS.4819 or uncultured_Clostridium_sp_ERR1022385.RAST.CDS.3006

5. 2-deoxy-D-gluconate 3-dehydrogenase
   2-Deoxy-D-gluconate + NAD+ <=> 3-Dehydro-2-deoxy-D-gluconate + H+ + NADH  (cytosol)
   Genes: uncultured_Clostridium_sp_ERR1022385.RAST.CDS.4819 or uncultured_Clostridium_sp_ERR1022385.RAST.CDS.3006

6. glucuronate isomerase (D-glucuronate), EC 5.3.1.12
   D-glucuronate <=> D-Fructuronate  (cytosol)
   Genes: uncultured_Clostridium_sp_ERR1022385.RAST.CDS.3053

7. Mannonate oxidoreductase, EC 1.1.1.57
   D-Mannonate + NAD+ <=> D-Fructuronate + H+ + NADH  (cytosol)
   Genes: uncultured_Clostridium_sp_ERR1022385.RAST.CDS.2021 or uncultured_Clostridium_sp_ERR1022385.RAST.CDS.6056

8. glucuronate isomerase (D-galacturonate), EC 5.3.1.12
   D-Galacturonate <=> D-Tagaturonate  (cytosol)
   Genes: uncultured_Clostridium_sp_ERR1022385.RAST.CDS.3053

9. tagaturonate reductase, EC 1.1.1.58
   D-Altronate + NAD+ <=> H+ + NADH + D-Tagaturonate  (cytosol)
   Genes: uncultured_Clostridium_sp_ERR1022385.RAST.CDS.3051 or uncultured_Clostridium_sp_ERR1022385.RAST.CDS.3051

10. Lyxose isomerase, EC 5.3.1.15
   L-Lyxose => L-xylulose  (cytosol)
   Genes: uncultured_Clostridium_sp_ERR1022385.RAST.CDS.3564

11. Rhamnulokinase, EC 2.7.1.5
   ATP + L-xylulose <=> ADP + H+ + L-Xylulose 1-phosphate  (cytosol)
   Genes: uncultured_Clostridium_sp_ERR1022385.RAST.CDS.2374

12. D-mannonate hydrolyase, EC 4.2.1.8
   D-Mannonate => 2-Dehydro-3-deoxy-D-gluconate + H2O  (cytosol)
   Genes: uncultured_Clostridium_sp_ERR1022385.RAST.CDS.6057

13. L-ribulose-phosphate 4-epimerase, EC 5.1.3.4
   L-Ribulose 5-phosphate <=> D-xylulose 5-phosphate(2-)  (cytosol)
   Genes: uncultured_Clostridium_sp_ERR1022385.RAST.CDS.4712

14. UDPglucoseNAD+ oxidoreductase, EC 1.1.1.22
   H2O + 2 NAD+ + UDPglucose <=> 3 H+ + 2 NADH + UDP-D-glucuronate  (cytosol)
   Genes: uncultured_Clostridium_sp_ERR1022385.RAST.CDS.4255 or uncultured_Clostridium_sp_ERR1022385.RAST.CDS.3625

15. 3-Dehydro-L-gulonate:NAD+ 2-oxidoreductase, EC 1.1.1.130
   3-dehydro-L-gulonate + NADP+ <=> (4R,5S)-4,5,6-trihydroxy-2,3-dioxohexanoate + H+ + NADPH  (cytosol)
   Genes: uncultured_Clostridium_sp_ERR1022385.RAST.CDS.4262

16. 2,3 dioxo-L-gulonate reductase, EC 1.1.1.-
   (4R,5S)-4,5,6-trihydroxy-2,3-dioxohexanoate + H+ + NADH => 3-dehydro-L-gulonate + NAD+  (cytosol)
   Genes: uncultured_Clostridium_sp_ERR1022385.RAST.CDS.4262

Subsystem: Pentose and glucuronate interconversions